One subsystem of AGORA2 Mycoplasma pneumoniae 19294, a genome-scale metabolic model of Mycoplasma pneumoniae 19294, version 2.01: 3 reactions and 4 genes.
Reactions are grouped by the subsystem they have in other AGORA2 strains.

- UDP-glucosamine <-> UDP-galactosamine in the cytoplasm. UDPglucosamine 4-epimerase, encoded by galE or B434_RS02945.
- UDP-N-acetyl-alpha-D-glucosamine(2-) <-> UDP-N-acetyl-D-galactosamine(2-) in the cytoplasm. UDP-N-Acetylglucosamine 4-Epimerase (EC 5.1.3.7), encoded by galE or B434_RS02945.
- UDP-D-galactose(2-) -> UDP-D-galacto-1,4-furanose in the cytoplasm. UDPgalactopyranose mutase (EC 5.4.99.9), encoded by B434_RS03060 or WP_014574928.1.

Subsystem: Aminosugar metabolism